One subsystem of scoGEM, a genome-scale metabolic model of Streptomyces coelicolor A3(2): 13 reactions and 9 genes.
The model file names no subsystems; reactions are grouped by the subsystem or pathway that their identifiers have in BiGG, VMH, KEGG or MetaCyc, so a group may be only a fragment of its pathway.

1. 2-dehydro-3-deoxy-D-gluconate 5-dehydrogenase;2,5-didehydro-3-deoxy-L-galactonate 5-reductase;2-keto-3-deoxy-D-gluconate dehydrogenase, EC 1.1.1.127
   2-Dehydro-3-deoxy-D-gluconate + NAD+ <-> 3-deoxy-D-glycero-2,5-hexodiulosonate + H+ + NADH  (cytoplasm)
   Genes: SCE65.12c

2. D-arabinitol 4-dehydrogenase (NAD), EC 1.1.1.11
   D-Arabinitol + NAD+ <-> H+ + NADH + D-Xylulose  (cytoplasm)
   Genes: SCO0737

3. D-lyxose ketol-isomerase, EC 5.3.1.15
   D-Xylulose <-> D-Lyxose  (cytoplasm)

4. D-xylulose reductase, EC 1.1.1.9
   NAD+ + Xylitol <-> H+ + NADH + D-Xylulose  (cytoplasm)

5. aldehyde reductase, EC 1.1.1.21
   L-Arabinose + H+ + NADH <-> L-Arabitol + NAD+  (cytoplasm)

6. L-arabinitol 2-dehydrogenase, EC 1.1.1.13
   L-Arabitol + NAD+ <-> H+ + NADH + L-Ribulose  (cytoplasm)

7. L-arabinitol 4-dehydrogenase, EC 1.1.1.12
   L-Arabitol + NAD+ <-> H+ + NADH + L-Xylulose  (cytoplasm)

8. D-iditol 2-dehydrogenase, EC 1.1.1.15
   NAD+ + Xylitol <-> H+ + NADH + L-Xylulose  (cytoplasm)

9. 2,5-dioxopentanoate:NADP+ 5-oxidoreductase, EC 1.2.1.3
   2,5-Dioxopentanoate + H2O + NADP+ -> 2-Oxoglutarate + 2 H+ + NADPH  (cytoplasm)
   Genes: SCI30A.27c or SCE9.27c or SCK13.05c or SC5H4.03

10. ribitol dehydrogenase, EC 1.1.1.56
   NAD+ + ribitol <-> H+ + NADH + D-ribulose  (cytoplasm)
   Genes: SCO6550

11. D-xylonolactonase
   H2O + D-xylonolactone -> H+ + D-xylonate  (cytoplasm)
   Genes: SCO2439

12. D-xylonate dehydratase, EC 4.2.1.82
   D-xylonate -> 2-dehydro-3-deoxy-D-arabinonate + H2O  (cytoplasm)
   Genes: SC4A7.29

13. aldehyde reductase, EC 1.1.1.21
   H+ + NADH + D-Xylose <-> NAD+ + Xylitol  (cytoplasm)

Subsystem: Pentose and glucuronate interconversions